One subsystem of Arthrobacter_CORRECTED (javiersolerasanchez/TFG_MicrobialCommunity), a genome-scale metabolic model of an organism or community that the file does not name: 16 reactions.
The model file names no subsystems; reactions are grouped by the subsystem or pathway that their identifiers have in BiGG, VMH, KEGG or MetaCyc, so a group may be only a fragment of its pathway.

- ATP [cytosol_0] + H+ [cytosol_0] + L-Tyrosine [cytosol_0] + tRNA(Tyr) [cytosol] -> PPi [cytosol_0] + AMP [cytosol_0] + L-Tyrosyl-tRNA(Tyr) [cytosol]. Reaction Added from: gene association: original name:L-Tyrosine:tRNA(Tyr) ligase (AMP-forming) added from:Arthrobacter_aurescens_TC1_SEED_model (EC 6.1.1.1), no gene assigned.
- ATP [cytosol_0] + L-Alanine [cytosol_0] + H+ [cytosol_0] + tRNA(Ala) [cytosol] -> PPi [cytosol_0] + AMP [cytosol_0] + L-Alanyl-tRNA [cytosol]. Reaction Added from: gene association: original name:L-Alanine:tRNA(Ala) ligase (AMP-forming) added from:Arthrobacter_aurescens_TC1_SEED_model (EC 6.1.1.7), no gene assigned.
- ATP [cytosol_0] + L-Methionine [cytosol_0] + H+ [cytosol_0] + tRNA(Met) [cytosol] -> PPi [cytosol_0] + AMP [cytosol_0] + L-Methionyl-tRNA [cytosol]. Reaction Added from: gene association: original name:L-Methionine:tRNAMet ligase (AMP-forming) added from:Arthrobacter_aurescens_TC1_SEED_model (EC 6.1.1.10), no gene assigned.
- ATP [cytosol_0] + L-Phenylalanine [cytosol_0] + H+ [cytosol_0] + tRNA(Phe) [cytosol] -> PPi [cytosol_0] + AMP [cytosol_0] + L-Phenylalanyl-tRNA(Phe) [cytosol]. Reaction Added from: gene association: original name:L-Phenylalanine:tRNA(Ala) ligase (AMP-forming) added from:Arthrobacter_aurescens_TC1_SEED_model (EC 6.1.1.20), no gene assigned.
- ATP [cytosol_0] + H+ [cytosol_0] + L-Proline [cytosol_0] + tRNA(Pro) [cytosol] -> PPi [cytosol_0] + AMP [cytosol_0] + L-Prolyl-tRNA(Pro) [cytosol]. Reaction Added from: gene association: original name:L-Proline:tRNA(Pro) ligase (AMP-forming) added from:Arthrobacter_aurescens_TC1_SEED_model (EC 6.1.1.15), no gene assigned.
- ATP [cytosol_0] + H+ [cytosol_0] + L-Isoleucine [cytosol_0] + tRNA(Ile) [cytosol] -> PPi [cytosol_0] + AMP [cytosol_0] + L-Isoleucyl-tRNA(Ile) [cytosol]. Reaction Added from: gene association: original name:L-Isoleucine:tRNA(Ile) ligase (AMP-forming) added from:Arthrobacter_aurescens_TC1_SEED_model (EC 6.1.1.5), no gene assigned.
- ATP [cytosol_0] + H+ [cytosol_0] + L-Leucine [cytosol_0] + tRNA(Leu) [cytosol] -> PPi [cytosol_0] + AMP [cytosol_0] + L-Leucyl-tRNA [cytosol]. Reaction Added from: gene association: original name:L-Leucine:tRNA(Leu) ligase (AMP-forming) added from:Arthrobacter_aurescens_TC1_SEED_model (EC 6.1.1.4), no gene assigned.
- ATP [cytosol_0] + L-Serine [cytosol_0] + tRNA(Ser) [cytosol] -> PPi [cytosol_0] + AMP [cytosol_0] + L-Seryl-tRNA(Ser) [cytosol]. Reaction Added from: gene association: original name:L-Serine:tRNA(Ser) ligase (AMP-forming) added from:Arthrobacter_aurescens_TC1_SEED_model (EC 6.1.1.11), no gene assigned.
- ATP [cytosol_0] + L-Threonine [cytosol_0] + tRNA(Thr) [cytosol] -> PPi [cytosol_0] + AMP [cytosol_0] + L-Threonyl-tRNA(Thr) [cytosol]. Reaction Added from: gene association: original name:L-Threonine:tRNA(Thr) ligase (AMP-forming) added from:Arthrobacter_aurescens_TC1_SEED_model (EC 6.1.1.3), no gene assigned.
- ATP [cytosol_0] + L-Tryptophan [cytosol_0] + H+ [cytosol_0] + tRNA(Trp) [cytosol] -> PPi [cytosol_0] + AMP [cytosol_0] + L-Tryptophanyl-tRNA(Trp) [cytosol]. Reaction Added from: gene association: original name:L-Tryptophan -tRNA(Trp) ligase (AMP-forming) added from:Arthrobacter_aurescens_TC1_SEED_model (EC 6.1.1.2), no gene assigned.
- ATP [cytosol_0] + H+ [cytosol_0] + L-Valine [cytosol_0] + tRNA(Val) [cytosol] -> PPi [cytosol_0] + AMP [cytosol_0] + L-Valyl-tRNA(Val) [cytosol]. Reaction Added from: gene association: original name:L-Valine:tRNAVal ligase (AMP-forming) added from:Arthrobacter_aurescens_TC1_SEED_model (EC 6.1.1.9), no gene assigned.
- ATP [cytosol_0] + L-Aspartate [cytosol_0] + H+ [cytosol_0] + tRNA(Asp) [cytosol] -> PPi [cytosol_0] + AMP [cytosol_0] + L-Aspartyl-tRNA(Asp) [cytosol]. Reaction Added from: gene association: original name:L-Aspartate:tRNA(Asp) ligase (AMP-forming) added from:Arthrobacter_aurescens_TC1_SEED_model (EC 6.1.1.12, 6.1.1.23), no gene assigned.
- ATP [cytosol_0] + L-Arginine [cytosol_0] + H+ [cytosol_0] + tRNA(Arg) [cytosol] -> PPi [cytosol_0] + AMP [cytosol_0] + L-Arginyl-tRNA [cytosol]. Reaction Added from: gene association: original name:L-Arginine:tRNA(Arg) ligase (AMP-forming) added from:Arthrobacter_aurescens_TC1_SEED_model (EC 6.1.1.19), no gene assigned.
- ATP [cytosol_0] + H+ [cytosol_0] + L-Histidine [cytosol_0] + tRNA(His) [cytosol] -> PPi [cytosol_0] + AMP [cytosol_0] + L-Histidyl-tRNA(His) [cytosol]. Reaction Added from: gene association: original name:L-Histidine:tRNA(His) ligase (AMP-forming) added from:Arthrobacter_aurescens_TC1_SEED_model (EC 6.1.1.21), no gene assigned.
- ATP [cytosol_0] + H+ [cytosol_0] + L-Cysteine [cytosol_0] + tRNA(Cys) [cytosol] -> PPi [cytosol_0] + AMP [cytosol_0] + L-Cysteinyl-tRNA(Cys) [cytosol]. Reaction Added from: gene association: original name:L-Cysteine:tRNA(Cys) ligase (AMP-forming) added from:Arthrobacter_aurescens_TC1_SEED_model (EC 6.1.1.16), no gene assigned.
- ATP [cytosol_0] + Glycine [cytosol_0] + H+ [cytosol_0] + tRNA(Gly) [cytosol] -> PPi [cytosol_0] + AMP [cytosol_0] + Glycyl-tRNA(Gly) [cytosol]. Reaction Added from: gene association: original name:Glycine:tRNA(Gly) ligase (AMP-forming) added from:Arthrobacter_aurescens_TC1_SEED_model (EC 6.1.1.14), no gene assigned.

Subsystem: Aminoacyl-tRNA biosynthesis